One subsystem of Path2Models BMID000000142672, a genome-scale metabolic model of Sinorhizobium meliloti Rm41: 20 reactions and 36 genes.
The model assigns no subsystems; reactions are grouped by the KEGG pathway of their KEGG reaction, so a group may be only a fragment of its pathway. Arrows are two-way because the pipeline did not curate directions.

1. L-Phenylalanine:2-oxoglutarate aminotransferase, EC 2.6.1.1, 2.6.1.24, 2.6.1.42, 2.6.1.5, 2.6.1.57, 2.6.1.58, 2.6.1.60, 2.6.1.7, 2.6.1.9
   2-oxoglutarate + L-phenylalanine ⇌ keto-phenylpyruvate + L-glutamate  (intracellular)
   Genes: BN406_03438 or BN406_00708 or BN406_02520 or BN406_03069 or BN406_03628 or BN406_02175 or BN406_03087

2. Phenylpyruvate:oxygen oxidoreductase (hydroxylating,decarboxylating), EC 1.13.11.27
   CO(2) + (2-hydroxyphenyl)acetate ⇌ keto-phenylpyruvate + dioxygen  (intracellular)
   Genes: BN406_02799 or BN406_05213

3. trans-cinnamate,NADH:oxygen oxidoreductase (2,3-hydroxylating), EC 1.14.12.19
   H(+) + NADH(2-) + dioxygen + (2E)-3-phenylprop-2-enoate ⇌ (2E)-3-(cis-5,6-dihydroxycyclohexa-1,3-dien-1-yl)prop-2-enoate + NAD(+)  (intracellular)
   Genes: BN406_02375 or BN406_06059

4. Phenylethylalcohol:NAD+ oxidoreductase, EC 1.1.1.1, 1.1.1.90
   H(+) + NADH(2-) + phenylacetaldehyde ⇌ 2-phenylethanol + NAD(+)  (intracellular)
   Genes: BN406_03726

5. 3-phenylpropanoate,NADH:oxygen oxidoreductase (2,3-hydroxylating), EC 1.14.12.19
   H(+) + NADH(2-) + 3-phenylpropionate + dioxygen ⇌ 3-(cis-5,6-dihydroxycyclohexa-1,3-dienyl)propanoate + NAD(+)  (intracellular)
   Genes: BN406_02375 or BN406_06059

6. (S)-3-hydroxyacyl-CoA:NAD+ oxidoreductase, EC 1.1.1.157, 1.1.1.35
   H(+) + NADH(2-) + 3-oxoadipyl-CoA(5-) ⇌ 3-hydroxyadipyl-CoA + NAD(+)  (intracellular)
   Genes: BN406_02503 or BN406_00165

7. (3S)-3-hydroxyacyl-CoA hydro-lyase, EC 4.2.1.17
   H2O + 2,3-didehydroadipoyl-CoA ⇌ 3-hydroxyadipyl-CoA  (intracellular)
   Genes: BN406_03498 or BN406_05254 or BN406_00165

8. L-phenylalanine:NAD+ oxidoreductase (deaminating), EC 1.4.1.20, 1.4.1.9
   H2O + NAD(+) + L-phenylalanine ⇌ H(+) + NADH(2-) + NH4(+) + keto-phenylpyruvate  (intracellular)
   Genes: BN406_00708 or BN406_02175 or BN406_02520 or BN406_03069 or BN406_03087 or BN406_03438 or BN406_03628

9. D-phenylalanine:acceptor oxidoreductase (deaminating), EC 1.4.99.1
   H2O + D-phenylalanine zwitterion + an oxidized electron acceptor ⇌ NH4(+) + keto-phenylpyruvate + AH2  (intracellular)
   Genes: BN406_00369 or BN406_03852 or BN406_06399 or BN406_06683 or BN406_06697

10. 2-phenylacetamide amidohydrolase, EC 3.5.1.4
   H(+) + H2O + 2-phenylacetamide ⇌ H(+) + NH4(+) + phenylacetate  (intracellular)
   Genes: BN406_03520 or BN406_04031

11. L-Phenylalanine:oxygen oxidoreductase (deaminating), EC 1.4.3.2
   H2O + dioxygen + L-phenylalanine ⇌ NH4(+) + keto-phenylpyruvate + hydrogen peroxide  (intracellular)
   Genes: BN406_00708 or BN406_02175 or BN406_02520 or BN406_03069 or BN406_03087 or BN406_03438 or BN406_03628

12. D-Phenylalanine:2-oxoglutarate aminotransferase, EC 2.6.1.21
   2-oxoglutarate + D-phenylalanine zwitterion ⇌ keto-phenylpyruvate + D-glutamate  (intracellular)
   Genes: BN406_01195 or BN406_05037

13. L-phenylalanine:pyruvate aminotransferase, EC 2.6.1.58
   pyruvate + L-phenylalanine ⇌ keto-phenylpyruvate + L-alanine zwitterion  (intracellular)
   Genes: BN406_00708 or BN406_02175 or BN406_02520 or BN406_03069 or BN406_03087 or BN406_03438 or BN406_03628

14. L-Phenylalanine:oxygen 2-oxidoreductase (decarboxylating), EC 1.11.1.21, 1.11.1.7
   dioxygen + L-phenylalanine ⇌ CO(2) + 2-phenylacetamide  (intracellular)
   Genes: BN406_03513

15. phenylacetyl-CoA:oxygen oxidoreductase (1,2-epoxidizing), EC 1.14.13.149
   H2O + 2-(1,2-epoxy-1,2-dihydrophenyl)acetyl-CoA + NADP(+) ⇌ H(+) + dioxygen + phenylacetyl-CoA(4-) + NADPH  (intracellular)
   Genes: BN406_05148 or BN406_05149 or BN406_05150 or BN406_05151 or BN406_05152

16. N-Benzoylglycine amidohydrolase, EC 3.5.1.32
   benzoate + glycine ⇌ N-benzoylglycine + H2O  (intracellular)
   Genes: BN406_00195 or BN406_02547 or BN406_05873

17. 2-(1,2-epoxy-1,2-dihydrophenyl)acetyl-CoA isomerase, EC 5.3.3.18
   oxepin-CoA ⇌ 2-(1,2-epoxy-1,2-dihydrophenyl)acetyl-CoA  (intracellular)
   Genes: BN406_05155

18. 2-oxepin-2(3H)-ylideneacetyl-CoA hydrolyase, EC 3.7.1.16
   H2O + oxepin-CoA ⇌ 3-oxo-5,6-dehydrosuberyl-CoA semialdehyde  (intracellular)
   Genes: BN406_05153

19. 3-oxo-5,6-dehydrosuberyl-CoA semialdehyde:NADP+ oxidoreductase, EC 1.17.1.7
   H2O + 3-oxo-5,6-dehydrosuberyl-CoA semialdehyde + NADP(+) ⇌ 2 H(+) + 3-oxo-5,6-dehydrosuberyl-CoA + NADPH  (intracellular)
   Genes: BN406_05153

20. R09839
   CoA + 3-oxo-5,6-dehydrosuberyl-CoA ⇌ acetyl-CoA(4-) + 2,3-didehydroadipoyl-CoA  (intracellular)
   Genes: BN406_05155

Subsystem: Phenylalanine metabolism